Aminobenzoate degradation in Escherichia coli 174750
Subsystem of AGORA2 Escherichia coli 174750, a genome-scale metabolic model of Escherichia coli 174750, version 2.01. It holds 6 reactions and 6 genes.

1. 4 hydroxybenzoate carboxy lyase phenol forming (4HBZCL)
   4-hydroxybenzoate + proton <=> Carbon dioxide + Phenol  (cytosol)
   Genes: EC174750_RS01355

2. 4-Nitrophenyl phosphate phosphohydrolase (4NTPPH2), EC 3.1.3.1, 3.1.3.2, 3.1.3.41
   4-nitrophenyl phosphate(2-) + Water => proton + hydrogenphosphate + 4-Hydroxynitrobenzene, p-Nitrophenol  (cytosol)
   Genes: EC174750_RS20200 or WP_001300499.1

3. ATP:anthranilate N-adenylyltransferase (AAT)
   anthranilate + ATP <=> N-Adenylylanthranilate + Diphosphate  (cytosol)
   Genes: EC174750_RS21060

4. 4-aminobenzoate,NADPH:oxygen oxidoreductase (1-hydroxylating, decarboxylating) (ABZOOR)
   4-Aminobenzoate + 2 proton + Nicotinamide adenine dinucleotide phosphate - reduced + O2 => 4-Aminophenol + Carbon dioxide + Water + Nicotinamide adenine dinucleotide phosphate  (cytosol)
   Genes: EC174750_RS22160

5. 4-aminobenzoate,NADH:oxygen oxidoreductase (1-hydroxylating, decarboxylating) (ABZOR)
   4-Aminobenzoate + 2 proton + Nicotinamide adenine dinucleotide - reduced + O2 => 4-Aminophenol + Carbon dioxide + Water + Nicotinamide adenine dinucleotide  (cytosol)
   Genes: EC174750_RS22160

6. Acylamide aminohydrolase (BZAMAH), EC 3.5.1.4
   Benzamide + Water => benzoate + Ammonium  (cytosol)
   Genes: EC174750_RS20765